filtered-Reactions.tbl (DriesClose/Validation-PaRMMoSaHN): sucrose degradation IV (sucrose phosphorylase)
Organism: an organism or community that the file does not name
9 reactions and 3 genes.

1. alpha-D-Glucose 1-phosphate 1,6-phosphomutase, EC 5.4.2.2, 2.7.5.1
   Glucose-1-phosphate ⇌ D-glucose-6-phosphate  (cytosol)
   Genes: NOEMGP_11010

2. D-glucose-6-phosphate aldose-ketose-isomerase, EC 5.3.1.9
   D-glucose-6-phosphate ⇌ D-fructose-6-phosphate  (cytosol)
   Genes: NOEMGP_13320

3. beta-D-Glucose 6-phosphate ketol-isomerase, EC 5.3.1.9
   beta-D-Glucose 6-phosphate ⇌ D-fructose-6-phosphate  (cytosol)
   Genes: NOEMGP_13320

4. alpha-D-Glucose 6-phosphate ketol-isomerase, EC 5.3.1.9
   D-glucose-6-phosphate ⇌ beta-D-Glucose 6-phosphate  (cytosol)
   Genes: NOEMGP_13320

5. alpha-D-glucose 1,6-phosphomutase, EC 5.4.2.2, 2.7.5.1
   Glucose-1-phosphate ⇌ beta-D-Glucose 6-phosphate  (cytosol)
   Genes: NOEMGP_11010

6. D-Ribose 1,5-phosphomutase, EC 5.4.2.7, 2.7.5.6
   Ribose 1-phosphate ⇌ ribose-5-phosphate  (cytosol)
   Genes: NOEMGP_05600 or NOEMGP_11010

7. alpha-D-Hexose 1-phosphate 1,6-phosphomutase, EC 5.4.2.2, 2.7.5.1
   alpha-D-Hexose 1-phosphate ⇌ alpha-D-Hexose 6-phosphate  (cytosol)
   Genes: NOEMGP_11010

8. D-Ribose 1,5-phosphomutase, EC 5.4.2.7, 2.7.5.6
   Ribose 1-phosphate ⇌ alpha-D-Ribose 5-phosphate  (cytosol)
   Genes: NOEMGP_05600 or NOEMGP_11010

9. alpha-D-Glucose 6-phosphate ketol-isomerase, EC 5.3.1.9
   6-O-phosphonato-alpha-D-glucopyranose ⇌ 6-O-phosphonato-beta-D-fructofuranose  (cytosol)
   Genes: NOEMGP_13320